Inositol phosphate metabolism - Nocardioides sp. Arc9.136
KEGG pathway nocr00562
Organism: Nocardioides sp. Arc9.136 (Prokaryotes > Bacteria > Actinomycetota > Nocardioides)
Projected from a reference pathway through KEGG orthologs, so not all of it need apply to this organism.
Only part of this genome's gene assignments is listed here.
Class: Metabolism > Carbohydrate metabolism

## Reactions
- Glycerone phosphate => D-Glyceraldehyde 3-phosphate. D-Glyceraldehyde 3-phosphate <=> Glycerone phosphate (R01015, EC 5.3.1.1). Catalysed by triosephosphate isomerase (TIM): tpiA (OSR43_09865).
